A KEGG organism pathway
Organism: Salmonella enterica subsp. arizonae (Prokaryotes > Bacteria > Enterobacteria > Salmonella)
Derived from the reference map by orthology, which does not show that the pathway is active here.

## Reactions
  L-Methionine => S-Adenosyl-L-methionine. Orthophosphate + Diphosphate + S-Adenosyl-L-methionine <=> ATP + L-Methionine + H2O (R00177, EC 2.5.1.6). Catalysed by S-adenosylmethionine synthetase: SARI_04556.
  cis-beta-D-Glucosyl-2-hydroxycinnamate => cis-2-Hydroxycinnamate. cis-beta-D-Glucosyl-2-hydroxycinnamate + H2O <=> cis-2-Hydroxycinnamate + D-Glucose (R04998, EC 3.2.1.21). Catalysed by beta-glucosidase: SARI_00733.
  3-Dehydroshikimate => 3,5-Dehydroshikimate. 3-Dehydroshikimate + NADP+ <=> 3,5-Dehydroshikimate + NADPH + H+ (R12885, EC 1.1.1.25). Catalysed by shikimate dehydrogenase: SARI_04226.

Name of this pathway: Biosynthesis of various plant secondary metabolites - Salmonella enterica subsp. arizonae
KEGG pathway ses00999
Class: Metabolism > Biosynthesis of other secondary metabolites
